Caprolactam degradation - Thalassospira sp. A40-3
KEGG pathway thai00930
Organism: Thalassospira sp. A40-3 (Prokaryotes > Bacteria > Alphaproteobacteria > Thalassospira)
Derived from the reference map by orthology, which does not show that the pathway is active here.
Only part of this genome's gene assignments is listed here.
Class: Metabolism > Xenobiotics biodegradation and metabolism

## Reactions
  epsilon-Caprolactone => 6-Hydroxyhexanoic acid. epsilon-Caprolactone + H2O <=> 6-Hydroxyhexanoic acid (R03751, EC 3.1.1.17). Catalysed by gluconolactonase: IT893_08700.
  5-Carboxy-2-pentenoyl-CoA => (3S)-3-Hydroxyadipyl-CoA. 5-Carboxy-2-pentenoyl-CoA + H2O <=> (3S)-3-Hydroxyadipyl-CoA (R06942, EC 4.2.1.17). Catalysed by enoyl-CoA hydratase: IT893_20095.
